Pyrimidine metabolism in Rhodanobacter denitrificans
Subsystem of KBase model GCF_000230695.2, a genome-scale metabolic model of Rhodanobacter denitrificans. It holds 40 reactions and 36 genes.
The model file names no subsystems; reactions are grouped by the subsystem or pathway that their identifiers have in BiGG, VMH, KEGG or MetaCyc, so a group may be only a fragment of its pathway.

1. ATP:CMP phosphotransferase, EC 2.7.4.14, 2.7.4.25
   ATP + CMP + H+ ⇌ ADP + CDP  (cytosol)
   Genes: R2APBS1_RS08870

2. 2'-Deoxycytidine diphosphate:oxidized-thioredoxin 2'-oxidoreductase, EC 1.17.4.1
   CDP + trdrd → H2O + dCDP + trdox  (cytosol)
   Genes: R2APBS1_RS17535 or R2APBS1_RS17525

3. ATP:dCDP phosphotransferase, EC 2.7.4.6
   ATP + dCDP ⇌ ADP + dCTP  (cytosol)
   Genes: R2APBS1_RS08695

4. dCTP aminohydrolase, EC 3.5.4.13
   H2O + H+ + dCTP → NH3 + dUTP  (cytosol)
   Genes: R2APBS1_RS06505

5. ATP:dUDP phosphotransferase, EC 2.7.4.6
   ATP + dUDP ⇌ ADP + dUTP  (cytosol)
   Genes: R2APBS1_RS08695

6. dUTP nucleotidohydrolase, EC 3.6.1.19, 3.6.1.23
   H2O + dUTP → PPi + 2 H+ + dUMP  (cytosol)
   Genes: R2APBS1_RS18725

7. ATP:deoxyuridine 5'-phosphotransferase, EC 2.7.1.21
   ATP + Deoxyuridine ⇌ ADP + H+ + dUMP  (cytosol)
   Genes: R2APBS1_RS17280

8. 2'-Deoxyuridine 5'-monophosphate phosphohydrolase, EC 3.1.3.5
   H2O + dUMP → Phosphate + Deoxyuridine  (cytosol)
   Genes: R2APBS1_RS06230 or R2APBS1_RS11150

9. deoxyuridine:orthophosphate 2-deoxy-D-ribosyltransferase, EC 2.4.2.1, 2.4.2.23, 2.4.2.3
   Phosphate + Deoxyuridine ⇌ Uracil + deoxyribose-1-phosphate  (cytosol)
   Genes: R2APBS1_RS14125

10. uracil hydro-lyase (adding D-ribose 5-phosphate;pseudouridine-5'-phosphate-forming), EC 3.2.-.-, 4.2.1.70
   Uracil + ribose-5-phosphate → H2O + Pseudouridine 5'-phosphate  (cytosol)
   Genes: (R2APBS1_RS07260 and R2APBS1_RS11895 and R2APBS1_RS06605) or (R2APBS1_RS07480 and R2APBS1_RS18120 and R2APBS1_RS03405 and R2APBS1_RS08990 and R2APBS1_RS11845)

11. UMP:diphosphate phospho-alpha-D-ribosyltransferase, EC 2.4.2.9
   Uracil + PRPP → PPi + H+ + UMP  (cytosol)
   Genes: R2APBS1_RS05180

12. Uridine 5'-monophosphate phosphohydrolase, EC 3.1.3.5
   H2O + UMP → Phosphate + Uridine  (cytosol)
   Genes: R2APBS1_RS06230

13. ATP:UMP phosphotransferase, EC 2.7.4.14, 2.7.4.22, 2.7.4.4
   ATP + H+ + UMP → ADP + UDP  (cytosol)

14. thymidine:phosphate deoxy-alpha-D-ribosyltransferase, EC 2.4.2.2, 2.4.2.4
   Phosphate + Thymidine ⇌ Thymine + deoxyribose-1-phosphate  (cytosol)
   Genes: R2APBS1_RS14265 and R2APBS1_RS14135

15. 5,10-Methylenetetrahydrofolate:dUMP C-methyltransferase, EC 2.1.1.45
   5-10-Methylenetetrahydrofolate + dUMP → dTMP + Dihydrofolate  (cytosol)
   Genes: R2APBS1_RS04405

16. Thymidylate 5'-phosphohydrolase, EC 3.1.3.35, 3.1.3.5
   H2O + dTMP → Phosphate + Thymidine  (cytosol)
   Genes: R2APBS1_RS06230

17. ATP:thymidine 5'-phosphotransferase, EC 2.7.1.21
   ATP + Thymidine ⇌ ADP + H+ + dTMP  (cytosol)
   Genes: R2APBS1_RS17280

18. ATP:dTMP phosphotransferase, EC 2.7.4.12, 2.7.4.13, 2.7.4.9
   ATP + H+ + dTMP ⇌ ADP + dTDP  (cytosol)
   Genes: R2APBS1_RS07140

19. ATP:dTDP phosphotransferase, EC 2.7.4.6
   ATP + dTDP ⇌ ADP + TTP  (cytosol)
   Genes: R2APBS1_RS08695

20. ATP:dCMP phosphotransferase, EC 2.7.4.14, 2.7.4.25
   ATP + H+ + dCMP ⇌ ADP + dCDP  (cytosol)
   Genes: R2APBS1_RS08870

21. NADPH:oxidized-thioredoxin oxidoreductase, EC 1.6.4.5, 1.8.1.9
   NADPH + H+ + trdox ⇌ NADP + trdrd  (cytosol)
   Genes: R2APBS1_RS13450 and R2APBS1_RS10635

22. 2'-Deoxyuridine 5'-diphosphate:oxidized-thioredoxin 2'-oxidoreductase, EC 1.17.4.1
   UDP + trdrd → H2O + dUDP + trdox  (cytosol)
   Genes: R2APBS1_RS17535 or R2APBS1_RS17525

23. ATP:CDP phosphotransferase, EC 2.7.4.6
   ATP + CDP ⇌ ADP + CTP  (cytosol)
   Genes: R2APBS1_RS08695

24. UTP:ammonia ligase(ADP-forming), EC 6.3.4.2
   ATP + NH3 + UTP ⇌ ADP + Phosphate + CTP + 2 H+  (cytosol)
   Genes: R2APBS1_RS11195 and R2APBS1_RS03750

25. CTP aminohydrolase, EC 3.5.4.13
   H2O + CTP + H+ → NH3 + UTP  (cytosol)
   Genes: R2APBS1_RS06505

26. UTP:L-glutamine amido-ligase (ADP-forming), EC 6.3.4.2
   H2O + ATP + L-Glutamine + UTP → ADP + Phosphate + L-Glutamate + CTP + 2 H+  (cytosol)
   Genes: R2APBS1_RS11195 and R2APBS1_RS03750

27. ATP:UDP phosphotransferase, EC 2.7.4.6
   ATP + UDP ⇌ ADP + UTP  (cytosol)
   Genes: R2APBS1_RS08695

28. 2'-Deoxycytidine 5'-monophosphate phosphohydrolase, EC 3.1.3.-, 3.1.3.5
   H2O + dCMP → Phosphate + Deoxycytidine  (cytosol)
   Genes: R2APBS1_RS06230

29. Deoxycytidine aminohydrolase, EC 3.5.4.14, 3.5.4.5
   H2O + H+ + Deoxycytidine → NH3 + Deoxyuridine  (cytosol)
   Genes: R2APBS1_RS04520

30. Orotidine-5'-phosphate:diphosphate phospho-alpha-D-ribosyl-transferase, EC 2.4.2.10
   PRPP + Orotate → PPi + H+ + Orotidylic acid  (cytosol)
   Genes: R2APBS1_RS18710

31. orotidine-5'-phosphate carboxy-lyase (UMP-forming), EC 4.1.1.23
   H+ + Orotidylic acid → CO2 + UMP  (cytosol)
   Genes: R2APBS1_RS03735

32. (S)-Dihydroorotate amidohydrolase, EC 3.5.2.3
   H2O + S-Dihydroorotate ⇌ H+ + N-Carbamoyl-L-aspartate  (cytosol)
   Genes: R2APBS1_RS17190

33. 2',3'-Cyclic CMP 3'-nucleotidohydrolase, EC 3.1.4.16
   H2O + 2',3'-Cyclic CMP → H+ + 3'-CMP  (cytosol)
   Genes: R2APBS1_RS17665

34. Cytidine-5'-monophosphate phosphohydrolase, EC 3.1.3.5, 3.1.3.91
   H2O + CMP → Phosphate + Cytidine  (cytosol)
   Genes: R2APBS1_RS06230

35. ITP:cytidine 5'-phosphotransferase, EC 2.7.1.48
   ITP + Cytidine ⇌ CMP + H+ + IDP  (cytosol)
   Genes: R2APBS1_RS08870

36. Cytidine aminohydrolase, EC 3.5.4.5
   H2O + H+ + Cytidine → NH3 + Uridine  (cytosol)
   Genes: R2APBS1_RS04520

37. 2',3'-Cyclic UMP 3'-nucleotidohydrolase, EC 3.1.4.16
   H2O + 2',3'-Cyclic UMP → H+ + 3'-UMP  (cytosol)
   Genes: R2APBS1_RS17665

38. P1,P4-bis(5'-uridyl)-tetraphosphate uridylohydrolase, EC 3.6.1.17
   H2O + UppppU → UTP + H+ + UMP  (cytosol)
   Genes: R2APBS1_RS07055

39. hydrogen-carbonate:L-glutamine amido-ligase (ADP-forming, carbamate-phosphorylating), EC 6.3.5.5
   H2O + 2 ATP + L-Glutamine + H2CO3 → 2 ADP + Phosphate + L-Glutamate + 2 H+ + Carbamoylphosphate  (cytosol)
   Genes: R2APBS1_RS08900 and R2APBS1_RS08895

40. Carbamoyl-phosphate:L-aspartate carbamoyltransferase, EC 2.1.3.2
   L-Aspartate + Carbamoylphosphate → Phosphate + H+ + N-Carbamoyl-L-aspartate  (cytosol)
   Genes: R2APBS1_RS04170

Genes: R2APBS1_RS08870, R2APBS1_RS08695, R2APBS1_RS06230, R2APBS1_RS03735, R2APBS1_RS18710, R2APBS1_RS17190, R2APBS1_RS17665, R2APBS1_RS14265, R2APBS1_RS14135, R2APBS1_RS17280, R2APBS1_RS07260, R2APBS1_RS11895, R2APBS1_RS06605, R2APBS1_RS07480, R2APBS1_RS18120, R2APBS1_RS03405, R2APBS1_RS08990, R2APBS1_RS11845, R2APBS1_RS05180, R2APBS1_RS11195, R2APBS1_RS03750, R2APBS1_RS04170, R2APBS1_RS07055, R2APBS1_RS06505, R2APBS1_RS08900, R2APBS1_RS08895, R2APBS1_RS04520, R2APBS1_RS17535, R2APBS1_RS17525, R2APBS1_RS11150, R2APBS1_RS14125, R2APBS1_RS18725, R2APBS1_RS07140, R2APBS1_RS13450, R2APBS1_RS10635, R2APBS1_RS04405